One subsystem of bin12.fa_assembly.RAST.mdl (vicru93/Community-scale-metabolic-modelling-in-AD), a genome-scale metabolic model of an organism or community that the file does not name: 3 reactions.
The model file names no subsystems; reactions are grouped by the subsystem or pathway that their identifiers have in BiGG, VMH, KEGG or MetaCyc, so a group may be only a fragment of its pathway.

reaction | equation | compartment | EC | gene rule | PMID
alpha-ketosubmerate:CoA ligase | Pimeloyl-CoA + Glycerate → 2-oxooctanedioic acid + H2O + Acetyl-CoA | cytosol | - | - | -
alpha-ketosubmerate decarboxylase | H+ + 2-oxooctanedioic acid → CO2 + 7-oxoheptanoic acid | cytosol | - | - | -
7-mercaptoheptanoate synthase | 7-oxoheptanoic acid + NADH + H+ + L-Cysteine → 7-mercaptoheptanoic acid + NAD + L-Serine | cytosol | - | - | -

Subsystem: Coenzyme B Biosynthesis